Transport, extracellular in Staphylococcus aureus M1578 (part 2 of 2)
Subsystem of AGORA2 Staphylococcus aureus M1578, a genome-scale metabolic model of Staphylococcus aureus M1578, version 2.01. It holds 184 reactions and 147 genes.

88. Glycyl-L-phenylalanine transport via ABC system (GLYPHEabc)
   ATP [cytosol] + Glycylphenylalanine [extracellular space] + Water [cytosol] -> ADP [cytosol] + Glycylphenylalanine [cytosol] + proton [cytosol] + hydrogenphosphate [cytosol]
   Genes: (UES_RS08645 or UES_RS08625) or (UES_RS08615 or UES_RS08655) or (UES_RS08620 or UES_RS08640) or UES_RS16050 or (UES_RS05005 or UES_RS08635 or UES_RS08630)

89. Glycyl-L-proline transport via ABC system (GLYPROabc)
   ATP [cytosol] + Glycylproline [extracellular space] + Water [cytosol] -> ADP [cytosol] + Glycylproline [cytosol] + proton [cytosol] + hydrogenphosphate [cytosol]
   Genes: (UES_RS08625 or UES_RS08645) or (UES_RS08655 or UES_RS08615) or (UES_RS08640 or UES_RS08620) or UES_RS16050 or (UES_RS08630 or UES_RS08635 or UES_RS05005)

90. Glycyl-L-tyrosine transport via ABC system (GLYTYRabc)
   ATP [cytosol] + Glycyl-L-tyrosine [extracellular space] + Water [cytosol] -> ADP [cytosol] + Glycyl-L-tyrosine [cytosol] + proton [cytosol] + hydrogenphosphate [cytosol]
   Genes: (UES_RS08625 or UES_RS08645) or (UES_RS08655 or UES_RS08615) or (UES_RS08640 or UES_RS08620) or UES_RS16050 or (UES_RS05005 or UES_RS08630 or UES_RS08635)

91. Glycine Reversible Transport via Proton Symport (GLYt2r)
   Glycine [extracellular space] + proton [extracellular space] <-> Glycine [cytosol] + proton [cytosol]
   Genes: 1158506.3.1603_7.peg or 1158506.3.2346_7.peg

92. H2O Transport via Diffusion (H2Ot)
   Water [extracellular space] <-> Water [cytosol]

93. h2s transport (diffusion) (H2St)
   Hydrogen sulfide [extracellular space] <-> Hydrogen sulfide [cytosol]

94. Heme transport via ABC system (HEMEti), EC 3.6.3.41
   ATP [cytosol] + Water [cytosol] + Protoheme [extracellular space] -> ADP [cytosol] + proton [cytosol] + Protoheme [cytosol] + hydrogenphosphate [cytosol]
   Genes: (UES_RS04405 or UES_RS08860 or UES_RS14645) and UES_RS14635 and UES_RS14640

95. Mercury (Hg+2) ABC transporter (HG2abc)
   ATP [cytosol] + Water [cytosol] + Hg2+ [cytosol] -> ADP [cytosol] + proton [cytosol] + Hg2+ [extracellular space] + hydrogenphosphate [cytosol]
   Genes: UES_RS16490

96. Transport of L-Histidine by Y+ Transporter (HISCAT1)
   L-histidine [cytosol] <-> L-histidine [extracellular space]
   Genes: 1158506.3.2223_16.peg

97. L-isoleucine reversible transport via proton symport (ILEt2r)
   proton [extracellular space] + L-isoleucine [extracellular space] <-> proton [cytosol] + L-isoleucine [cytosol]
   Genes: UES_RS05340 or UES_RS10705 or UES_RS04755

98. Transport of L-Isoleucine  via Sodium Symport (ILEt4)
   L-isoleucine [extracellular space] + Sodium [extracellular space] -> L-isoleucine [cytosol] + Sodium [cytosol]
   Genes: 1158506.3.1315_27.peg or 1158506.3.250_27.peg

99. Inosine Transport in via Proton Symport, Reversible (INSt2)
   proton [extracellular space] + Inosine [extracellular space] <-> proton [cytosol] + Inosine [cytosol]
   Genes: UES_RS06345

100. Lactose transport via PEP:Pyr PTS (LACpts), EC 2.8.3.1
   Lactose [extracellular space] + Phosphoenolpyruvate [cytosol] -> Lactose 6-phosphate [cytosol] + Pyruvate [cytosol]
   Genes: UES_RS14710 or UES_RS14715 or UES_RS14710

101. L-leucine reversible transport via proton symport (LEUt2r)
   proton [extracellular space] + L-leucine [extracellular space] <-> proton [cytosol] + L-leucine [cytosol]
   Genes: UES_RS04755 or UES_RS05340 or UES_RS10705

102. Transport of L-Leucine via Sodium Symport (LEUt4)
   L-leucine [extracellular space] + Sodium [extracellular space] -> L-leucine [cytosol] + Sodium [cytosol]
   Genes: 1158506.3.1315_27.peg or 1158506.3.250_27.peg

103. L-lysine transport out via proton antiport (cytoplasm to extracellular) (LYSt3)
   proton [extracellular space] + L-lysine [cytosol] -> proton [cytosol] + L-lysine [extracellular space]
   Genes: UES_RS07730

104. L-Lactate Reversible Transport via Proton Symport (L_LACt2r)
   proton [extracellular space] + L-lactate [extracellular space] <-> proton [cytosol] + L-lactate [cytosol]
   Genes: UES_RS15555 or UES_RS04380

105. na1[c]/malate symporter (MALNAt)
   L-malate [extracellular space] + Sodium [extracellular space] <-> L-malate [cytosol] + Sodium [cytosol]
   Genes: UES_RS17170

106. L-malate reversible transport via proton symport (MALt2r)
   proton [extracellular space] + L-malate [extracellular space] <-> proton [cytosol] + L-malate [cytosol]
   Genes: UES_RS17170

107. maltohexaose transport via ABC system (MALTHXabc)
   ATP [cytosol] + Water [cytosol] + Maltohexaose [extracellular space] -> ADP [cytosol] + proton [cytosol] + Maltohexaose [cytosol] + hydrogenphosphate [cytosol]
   Genes: UES_RS04900 or UES_RS04905 or UES_RS04890 or UES_RS04895

108. Maltotriose transport via ABC system (MALTTRabc), EC 3.6.3
   ATP [cytosol] + Water [cytosol] + maltotriose [extracellular space] -> ADP [cytosol] + proton [cytosol] + maltotriose [cytosol] + hydrogenphosphate [cytosol]
   Genes: UES_RS04905 and UES_RS04900 and UES_RS04895 and UES_RS04890

109. maltose transport via ABC system (MALTabc), EC 3.6.3.19
   ATP [cytosol] + Water [cytosol] + Maltose [extracellular space] -> ADP [cytosol] + proton [cytosol] + Maltose [cytosol] + hydrogenphosphate [cytosol]
   Genes: UES_RS04890 or UES_RS04890 or (UES_RS04905 and UES_RS04895 and UES_RS04900)

110. maltose transport via PEP:Pyr PTS (MALTpts)
   Maltose [extracellular space] + Phosphoenolpyruvate [cytosol] -> Maltose 6-phosphate [cytosol] + Pyruvate [cytosol]
   Genes: UES_RS05030 and unknown gene and UES_RS09090 and UES_RS05030

111. Mannose-6-phosphate transport via phosphate antiport (MAN6Pt6_2)
   D-Mannose 6-phosphate [extracellular space] + 2 hydrogenphosphate [cytosol] -> D-Mannose 6-phosphate [cytosol] + 2 hydrogenphosphate [extracellular space]
   Genes: UES_RS04930

112. mannose transport via ABC transporter (MANabc)
   ATP [cytosol] + Water [cytosol] + D-Mannose [extracellular space] -> ADP [cytosol] + proton [cytosol] + D-Mannose [cytosol] + hydrogenphosphate [cytosol]

113. D-mannose transport via PEP:Pyr PTS (MANpts)
   D-Mannose [extracellular space] + Phosphoenolpyruvate [cytosol] -> D-Mannose 6-phosphate [cytosol] + Pyruvate [cytosol]
   Genes: unknown gene and UES_RS16910 and UES_RS09090 and UES_RS16910 and UES_RS16910

114. L-methionyl-L-alanine transport via ABC system (METALAabc)
   ATP [cytosol] + Water [cytosol] + L-methionyl-L-alanine [extracellular space] -> ADP [cytosol] + proton [cytosol] + L-methionyl-L-alanine [cytosol] + hydrogenphosphate [cytosol]
   Genes: (UES_RS08625 or UES_RS08645) or (UES_RS08655 or UES_RS08615) or (UES_RS08640 or UES_RS08620) or UES_RS16050 or (UES_RS05005 or UES_RS08630 or UES_RS08635)

115. D-methionine transport via ABC system (METDabc)
   ATP [cytosol] + Water [cytosol] + D-Methionine [extracellular space] -> ADP [cytosol] + proton [cytosol] + D-Methionine [cytosol] + hydrogenphosphate [cytosol]
   Genes: (UES_RS07795 or UES_RS05975) and (UES_RS07800 or UES_RS05980) and unknown gene

116. L-methionine S-oxide transport via ABC system (METSOX1abc)
   ATP [cytosol] + Water [cytosol] + L-Methionine Sulfoxide [extracellular space] -> ADP [cytosol] + proton [cytosol] + L-Methionine Sulfoxide [cytosol] + hydrogenphosphate [cytosol]
   Genes: (UES_RS05975 or UES_RS07795) and (UES_RS07800 or UES_RS05980) and unknown gene

117. L-methionine R-oxide transport via ABC system (METSOX2abc)
   ATP [cytosol] + Water [cytosol] + L-methionine-R-sulfoxide [extracellular space] -> ADP [cytosol] + proton [cytosol] + L-methionine-R-sulfoxide [cytosol] + hydrogenphosphate [cytosol]
   Genes: (UES_RS05975 or UES_RS07795) and unknown gene and (UES_RS05980 or UES_RS07800)

118. L-methionine transport via ABC system (METabc)
   ATP [cytosol] + Water [cytosol] + L-methionine [extracellular space] -> ADP [cytosol] + proton [cytosol] + L-methionine [cytosol] + hydrogenphosphate [cytosol]
   Genes: 1158506.3.2589_28.peg or 1158506.3.2591_26.peg or 1158506.3.381_23.peg or 1158506.3.732_23.peg

119. L-methionine reversible transport via proton symport (METt2r)
   proton [extracellular space] + L-methionine [extracellular space] <-> proton [cytosol] + L-methionine [cytosol]
   Genes: 1158506.3.2234.peg

120. Menaquinone Secretion/ Uptake (Menaquinone 8) (MK8t)
   Menaquinone 8 [cytosol] <-> Menaquinone 8 [extracellular space]

121. mannitol transport via PEP:Pyr PTS (MNLpts)
   D-Mannitol [extracellular space] + Phosphoenolpyruvate [cytosol] -> D-Mannitol 1-phosphate [cytosol] + Pyruvate [cytosol]
   Genes: unknown gene and UES_RS14505 and UES_RS14515 and UES_RS09090 and UES_RS14505

122. manganese transport via ABC system (MNabc), EC 3.6.3.35
   ATP [cytosol] + Water [cytosol] + Mn2+ [extracellular space] -> ADP [cytosol] + proton [cytosol] + Mn2+ [cytosol] + hydrogenphosphate [cytosol]
   Genes: UES_RS06895 and UES_RS06885 and unknown gene and UES_RS06890

123. manganese transport in via proton symport (MNt2)
   proton [extracellular space] + Mn2+ [extracellular space] -> proton [cytosol] + Mn2+ [cytosol]
   Genes: UES_RS09195

124. Menaquinone 7 secretion (MQN7te)
   Menaquinone 7 [cytosol] -> Menaquinone 7 [extracellular space]

125. Nicotinic acid transport by proton symport reversible (NACt2r)
   proton [cytosol] + Nicotinate [cytosol] <-> proton [extracellular space] + Nicotinate [extracellular space]

126. sodium transport out via proton antiport (NAt3)
   proton [extracellular space] + Sodium [cytosol] -> proton [cytosol] + Sodium [extracellular space]
   Genes: (UES_RS15915 or UES_RS08725 or UES_RS06875) or ((UES_RS06875 or UES_RS08725 or UES_RS15915) and UES_RS15225)

127. Nicotinamide transport by proton symport reversible (NCAMt2r)
   proton [cytosol] + Nicotinamide [cytosol] <-> proton [extracellular space] + Nicotinamide [extracellular space]

128. Transport of Ammonium ion (NH4tb), EC 3.2.1.18
   Ammonium [extracellular space] <-> Ammonium [cytosol]

129. nickel transport via ABC system (NIabc), EC 3.6.3.24
   ATP [cytosol] + Water [cytosol] + nickel [extracellular space] -> ADP [cytosol] + proton [cytosol] + nickel [cytosol] + hydrogenphosphate [cytosol]
   Genes: UES_RS17185

130. nitrate transport in via proton symport (NO3t2)
   proton [extracellular space] + Nitrate [extracellular space] -> proton [cytosol] + Nitrate [cytosol]
   Genes: UES_RS15655

131. nitrate transport in via nitrite antiport (NO3t7)
   Nitrite [cytosol] + Nitrate [extracellular space] -> Nitrite [extracellular space] + Nitrate [cytosol]
   Genes: 1158506.3.2296_15.peg

132. O2 transport in via diffusion (O2t5i)
   O2 [extracellular space] -> O2 [cytosol]

133. Lead (Pb+2) ABC transporter (PBt)
   ATP [cytosol] + Water [cytosol] + Lead [cytosol] -> ADP [cytosol] + proton [cytosol] + Lead [extracellular space] + hydrogenphosphate [cytosol]
   Genes: UES_RS16490

134. pimelate transport via diffusion, reversible (PIMEtr)
   Pimelate [extracellular space] <-> Pimelate [cytosol]

135. phosphate transport via ABC system (PIabc), EC 3.6.3.27
   ATP [cytosol] + Water [cytosol] + hydrogenphosphate [extracellular space] -> ADP [cytosol] + proton [cytosol] + 2 hydrogenphosphate [cytosol]
   Genes: UES_RS10615 and UES_RS10610 and UES_RS10605 and UES_RS10600

136. PIt6b irreversible (PIt6bi)
   proton [extracellular space] + hydrogenphosphate [extracellular space] -> proton [cytosol] + hydrogenphosphate [cytosol]
   Genes: UES_RS07050

137. PIt7ir
   3 Sodium [extracellular space] + hydrogenphosphate [extracellular space] -> 3 Sodium [cytosol] + hydrogenphosphate [cytosol]
   Genes: UES_RS04355

138. Pantothenate sodium symporter (PNTOt4)
   Sodium [extracellular space] + (R)-Pantothenate [extracellular space] -> Sodium [cytosol] + (R)-Pantothenate [cytosol]
   Genes: 1158506.3.1830_1.peg

139. Diphosphate export via proton symport (PPIt2e)
   proton [cytosol] + Diphosphate [cytosol] -> proton [extracellular space] + Diphosphate [extracellular space]
   Genes: UES_RS07050

140. Transport of Proline via Pat4 (PROPAT4te)
   L-proline [extracellular space] <-> L-proline [cytosol]
   Genes: UES_RS06605

141. L proline transport in via proton symport (PROt2)
   proton [extracellular space] + L-proline [extracellular space] -> proton [cytosol] + L-proline [cytosol]
   Genes: UES_RS06605

142. Na+/Proline-L Symporter (PROt4)
   Sodium [extracellular space] + L-proline [extracellular space] -> Sodium [cytosol] + L-proline [cytosol]
   Genes: UES_RS13375

143. Putrescine-ABC transport (PTRCabc), EC 3.6.3.31
   ATP [cytosol] + Water [cytosol] + Putrescine [extracellular space] -> ADP [cytosol] + proton [cytosol] + hydrogenphosphate [cytosol] + Putrescine [cytosol]
   Genes: unknown genes and UES_RS09180 and UES_RS09175 and unknown gene and UES_RS09165 and UES_RS09170

144. riboflavin transport in via proton symport reversible (RIBFLVt2r)
   proton [extracellular space] + Riboflavin [extracellular space] <-> proton [cytosol] + Riboflavin [cytosol]
   Genes: UES_RS11075

145. salicin transport via PEP:Pyr PTS (SALCpts)
   Phosphoenolpyruvate [cytosol] + Salicin [extracellular space] -> Pyruvate [cytosol] + Salicin 6-phosphate [cytosol]
   Genes: unknown gene and UES_RS09090 and unknown genes

146. D sorbitol transport via PEPPyr PTS (SBTpts)
   Phosphoenolpyruvate [cytosol] + D-glucitol [extracellular space] -> Pyruvate [cytosol] + D-Sorbitol 6-phosphate [cytosol]
   Genes: unknown genes and UES_RS09090 and unknown genes

147. L-serine reversible transport via proton symport (SERt2r)
   proton [extracellular space] + L-serine [extracellular space] <-> proton [cytosol] + L-serine [cytosol]
   Genes: UES_RS15910 or UES_RS12105

148. Siroheme transport via ABC system (SHEMEabc)
   ATP [cytosol] + Water [cytosol] + Siroheme [extracellular space] -> ADP [cytosol] + proton [cytosol] + hydrogenphosphate [cytosol] + Siroheme [cytosol]

149. sulfate transport in via proton symport (SO4t2)
   proton [extracellular space] + sulfate [extracellular space] <-> proton [cytosol] + sulfate [cytosol]

150. spermidine transport via ABC system (SPMDabc), EC 3.6.3.31
   ATP [cytosol] + Water [cytosol] + Spermidine [extracellular space] -> ADP [cytosol] + proton [cytosol] + hydrogenphosphate [cytosol] + Spermidine [cytosol]
   Genes: unknown gene and UES_RS09175 and UES_RS09165 and UES_RS09170 and unknown genes and UES_RS09180

151. succinate transport via proton symport (SUCCt2r)
   proton [extracellular space] + Succinate [extracellular space] <-> proton [cytosol] + Succinate [cytosol]

152. sucrose transport via PEP:Pyr PTS (SUCpts), EC 2.7.1.69
   Phosphoenolpyruvate [cytosol] + Sucrose [extracellular space] -> Pyruvate [cytosol] + Sucrose 6-phosphate [cytosol]
   Genes: UES_RS15610 and UES_RS09090 and UES_RS15610 and unknown gene

153. Thymidine Transport in via Proton Symport Reversible (THMDt2r)
   proton [extracellular space] + Thymidine [extracellular space] <-> proton [cytosol] + Thymidine [cytosol]
   Genes: UES_RS06345

154. Thymidine Transport in via Sodium Symport (THMDt4)
   Sodium [extracellular space] + Thymidine [extracellular space] -> Sodium [cytosol] + Thymidine [cytosol]
   Genes: UES_RS05375

155. thiamine transport via ABC system (THMabc)
   ATP [cytosol] + Water [cytosol] + Thiamin [extracellular space] -> ADP [cytosol] + proton [cytosol] + hydrogenphosphate [cytosol] + Thiamin [cytosol]

156. Thiamine Transport in via Proton Antiport (THMt3)
   proton [cytosol] + Thiamin [extracellular space] <-> proton [extracellular space] + Thiamin [cytosol]

157. Trimethylamine N-oxide transport via proton symport, reversible (TMAOt2r)
   proton [extracellular space] + Trimethylamine N-oxide [extracellular space] <-> proton [cytosol] + Trimethylamine N-oxide [cytosol]

158. Trimethylamine transport via proton symport, reversible (TMAt2r)
   proton [extracellular space] + trimethylamine [extracellular space] <-> proton [cytosol] + trimethylamine [cytosol]

159. trehalose transport via PEP:Pyr PTS (TREpts), EC 2.7.1.69
   Phosphoenolpyruvate [cytosol] + Trehalose [extracellular space] -> Pyruvate [cytosol] + alpha,alpha-Trehalose 6-phosphate [cytosol]
   Genes: unknown gene and UES_RS06040 and UES_RS06040 and UES_RS09090

160. uracil transport in via proton symport (URAt2)
   proton [extracellular space] + uracil [extracellular space] -> proton [cytosol] + uracil [cytosol]
   Genes: UES_RS09665

161. Urea Transport via Facilitate Diffusion (UREAt)
   Urea [extracellular space] <-> Urea [cytosol]
   Genes: UES_RS15160

162. Uridine Transport in via Proton Symport Reversible (URIt2r)
   proton [extracellular space] + Uridine [extracellular space] <-> proton [cytosol] + Uridine [cytosol]
   Genes: UES_RS06345

163. Uridine Transport in via Sodium Symport (URIt4)
   Sodium [extracellular space] + Uridine [extracellular space] -> Sodium [cytosol] + Uridine [cytosol]
   Genes: UES_RS05375

164. L-valine reversible transport via proton symport (VALt2r)
   proton [extracellular space] + L-valine [extracellular space] <-> proton [cytosol] + L-valine [cytosol]
   Genes: UES_RS05340 or UES_RS10705 or UES_RS04755

165. L-Valine Transport in via Sodium Symport (VALt4)
   Sodium [extracellular space] + L-valine [extracellular space] -> Sodium [cytosol] + L-valine [cytosol]
   Genes: 1158506.3.1315_27.peg or 1158506.3.250_27.peg

166. xanthine transport in via proton symport (XANt2)
   proton [extracellular space] + Xanthine [extracellular space] -> proton [cytosol] + Xanthine [cytosol]
   Genes: 1158506.3.333.peg

167. zinc transport via ABC system (ZNabc), EC 3.6.3.5
   ATP [cytosol] + Water [cytosol] + Zinc [extracellular space] -> ADP [cytosol] + proton [cytosol] + hydrogenphosphate [cytosol] + Zinc [cytosol]
   Genes: unknown gene and UES_RS11425 and UES_RS11430

168. Major Facilitator (Mfs) Tcdb:2.A.18.6.3 (r1144)
   L-glutamate [extracellular space] + Sodium [extracellular space] -> L-glutamate [cytosol] + Sodium [cytosol]
   Genes: UES_RS15445

169. Free Diffusion (r1421)
   formaldehyde [extracellular space] <-> formaldehyde [cytosol]

170. Major Facilitator(MFS) TCDB:2.A.1.14.6 (r2137)
   Chloride [extracellular space] <-> Chloride [cytosol]

171. Adenosylcobalamin transport via ABC system (ADOCBLabc)
   Adenosylcobalamin [extracellular space] + ATP [cytosol] + Water [cytosol] -> Adenosylcobalamin [cytosol] + ADP [cytosol] + proton [cytosol] + hydrogenphosphate [cytosol]
   Genes: 1158506.3.2083_55.peg or 1158506.3.530_55.peg

172. Release of B12 by SIMPle Diffusion (CBLTDe)
   Adenosylcobalamin [cytosol] -> Adenosylcobalamin [extracellular space]

173. Cob(1)alamin transport via ABC system (CBL1abc), EC 3.6.3.33
   ATP [cytosol] + Cob(I)alamin [extracellular space] + Water [cytosol] -> ADP [cytosol] + Cob(I)alamin [cytosol] + proton [cytosol] + hydrogenphosphate [cytosol]

174. Cobalamin secretion (CBl1te)
   Cob(I)alamin [cytosol] -> Cob(I)alamin [extracellular space]

175. Copper transport via ABC system (Cuabc), EC 3.6.3.4
   ATP [cytosol] + Cu2+ [extracellular space] + Water [cytosol] -> ADP [cytosol] + Cu2+ [cytosol] + proton [cytosol] + hydrogenphosphate [cytosol]
   Genes: UES_RS16490

176. Copper export via ATPase (Cut1), EC 3.6.3, 3.6.3.4
   ATP [cytosol] + Cu2+ [cytosol] + Water [cytosol] -> ADP [cytosol] + Cu2+ [extracellular space] + proton [cytosol] + hydrogenphosphate [cytosol]
   Genes: UES_RS16490

177. H+/K+ Gastric/Non-Gastric P-ATPase And ABC ATPase (HKt), EC 3.6.3.10, 3.6.3.12
   ATP [cytosol] + Water [cytosol] + potassium [extracellular space] -> ADP [cytosol] + proton [extracellular space] + potassium [cytosol] + hydrogenphosphate [cytosol]
   Genes: (UES_RS14135 or UES_RS04220) or (UES_RS04215 or UES_RS14140) or (UES_RS14130 or UES_RS04225)

178. potassium transport via uniport reversible (facilitated diffusion) (Kt1r)
   potassium [extracellular space] <-> potassium [cytosol]

179. potassium proton antiporter irreversible (Kt3)
   proton [extracellular space] + potassium [cytosol] -> proton [cytosol] + potassium [extracellular space]
   Genes: UES_RS09110

180. ammonium transport out via K+ antiport (NH4t4)
   potassium [cytosol] + Ammonium [extracellular space] -> potassium [extracellular space] + Ammonium [cytosol]
   Genes: UES_RS13950

181. magnesium transport via ABC system (MG2abc), EC 3.6.3.2
   ATP [cytosol] + Water [cytosol] + magnesium [extracellular space] -> ADP [cytosol] + proton [cytosol] + magnesium [cytosol] + hydrogenphosphate [cytosol]

182. magnesium transport in/out via permease (no H+) (MGt5)
   magnesium [cytosol] <-> magnesium [extracellular space]
   Genes: UES_RS15455 or UES_RS15605

183. D-ribose transport out via ABC system (RIBABCte)
   ATP [cytosol] + Water [cytosol] + D-ribose [cytosol] -> ADP [cytosol] + proton [cytosol] + hydrogenphosphate [cytosol] + D-ribose [extracellular space]
   Genes: unknown genes and UES_RS05165 and unknown gene

184. D-ribose transport via ABC system (RIBabc), EC 3.6.3.17
   ATP [cytosol] + Water [cytosol] + D-ribose [extracellular space] -> ADP [cytosol] + proton [cytosol] + hydrogenphosphate [cytosol] + D-ribose [cytosol]
   Genes: unknown genes and UES_RS05165 and unknown gene) or UES_RS05170